Lactobacillus namurensis str. Chizuka 01 (Tjmoutinho/Lactobacillus): Glycolysis / Gluconeogenesis
Organism: Levilactobacillus namurensis str. Chizuka 01
20 reactions and 28 genes.
The model file names no subsystems; reactions are grouped by the subsystem or pathway that their identifiers have in BiGG, VMH, KEGG or MetaCyc, so a group may be only a fragment of its pathway.

1. ITP:oxaloacetate carboxy-lyase (adding ITP; phosphoenolpyruvate-forming) (rxn00519_c), EC 4.1.1.32
   Oxaloacetate + ITP <-> CO2 + Phosphoenolpyruvate + IDP  (cytosol)
   Genes: 1302286_._3_._peg_._497

2. ATP:pyruvate 2-O-phosphotransferase (rxn00148_c), EC 2.7.1.40
   ATP + Pyruvate <-> ADP + Phosphoenolpyruvate + H+  (cytosol)
   Genes: 1302286_._3_._peg_._265

3. 2-phospho-D-glycerate hydro-lyase (phosphoenolpyruvate-forming) (rxn00459_c), EC 4.2.1.11
   2-Phospho-D-glycerate <-> H2O + Phosphoenolpyruvate  (cytosol)
   Genes: 1302286_._3_._peg_._1758

4. Salicin 6-phosphate glucohydrolase (rxn03482_c), EC 3.2.1.86
   H2O + Salicin-6P -> beta-D-Glucose 6-phosphate + Saligenin  (cytosol)
   Genes: 1302286_._3_._peg_._2039 or 1302286_._3_._peg_._2039

5. beta-D-Glucose 6-phosphate ketol-isomerase (rxn02380_c), EC 5.3.1.9
   beta-D-Glucose 6-phosphate <-> D-fructose-6-phosphate  (cytosol)
   Genes: 1302286_._3_._peg_._1813

6. ATP:beta-D-glucose 6-phosphotransferase (rxn01169_c), EC 2.7.1.1, 2.7.1.2
   ATP + beta-D-Glucose <-> ADP + H+ + beta-D-Glucose 6-phosphate  (cytosol)
   Genes: 1302286_._3_._peg_._524

7. alpha-D-Glucose 6-phosphate ketol-isomerase (rxn01977_c), EC 5.1.3.15, 5.3.1.9
   D-glucose-6-phosphate <-> beta-D-Glucose 6-phosphate  (cytosol)
   Genes: 1302286_._3_._peg_._1813

8. D-Glyceraldehyde-3-phosphate:NAD+ oxidoreductase(phosphorylating) (rxn00781_c), EC 1.2.1.12, 1.2.1.59
   NAD + Phosphate + Glyceraldehyde3-phosphate <-> NADH + H+ + 1,3-Bisphospho-D-glycerate  (cytosol)
   Genes: 1302286_._3_._peg_._1755

9. ATP:3-phospho-D-glycerate 1-phosphotransferase (rxn01100_c), EC 2.7.2.3
   ATP + 3-Phosphoglycerate <-> ADP + 1,3-Bisphospho-D-glycerate  (cytosol)
   Genes: 1302286_._3_._peg_._1756

10. GTP:oxaloacetate carboxy-lyase (adding GTP;phosphoenolpyruvate-forming) (rxn00305_c), EC 4.1.1.32
   Oxaloacetate + GTP -> CO2 + GDP + Phosphoenolpyruvate  (cytosol)
   Genes: 1302286_._3_._peg_._497

11. (S)-Lactate:NAD+ oxidoreductase (rxn00499_c), EC 1.1.1.27
   NAD + L-Lactate <-> NADH + Pyruvate + H+  (cytosol)
   Genes: (1302286_._3_._peg_._2000 or 1302286_._3_._peg_._467) or (1302286_._3_._peg_._2000 or 1302286_._3_._peg_._467)

12. pyruvate:thiamin diphosphate acetaldehydetransferase (decarboxylating) (rxn00011_c), EC 1.2.4.1, 2.2.1.6, 4.1.1.1
   Pyruvate + TPP + H+ -> CO2 + 2-Hydroxyethyl-ThPP  (cytosol)
   Genes: 1302286_._3_._peg_._107 and 1302286_._3_._peg_._108

13. 2-(alpha-Hydroxyethyl)thiamine diphosphate:lipoamide (rxn02342_c), EC 1.2.4.1
   Lipoamide + 2-Hydroxyethyl-ThPP <-> TPP + S-Acetyldihydrolipoamide  (cytosol)
   Genes: 1302286_._3_._peg_._107 and 1302286_._3_._peg_._108

14. acetyl-CoA:enzyme N6-(dihydrolipoyl)lysine S-acetyltransferase (rxn01871_c), EC 2.3.1.12
   Acetyl-CoA + Dihydrolipoamide <-> CoA + S-Acetyldihydrolipoamide  (cytosol)
   Genes: 1302286_._3_._peg_._109

15. D-glyceraldehyde-3-phosphate aldose-ketose-isomerase (rxn00747_c), EC 5.3.1.1
   Glyceraldehyde3-phosphate <-> Glycerone-phosphate  (cytosol)
   Genes: 1302286_._3_._peg_._1757

16. Arbutin 6-phosphate glucohydrolase (rxn03481_c), EC 3.2.1.86
   H2O + Arbutin-6P -> Quinol + beta-D-Glucose 6-phosphate  (cytosol)
   Genes: 1302286_._3_._peg_._2039 or 1302286_._3_._peg_._2039

17. 2-Phospho-D-glycerate 2,3-phosphomutase (rxn01106_c), EC 5.4.2.1, 5.4.2.11, 5.4.2.12
   2-Phospho-D-glycerate <-> 3-Phosphoglycerate  (cytosol)
   Genes: 1302286_._3_._peg_._1315 or 1302286_._3_._peg_._1657

18. Ethanol:NAD+ oxidoreductase (rxn00543_c), EC 1.1.1.1, 1.1.1.71
   NAD + Ethanol <-> NADH + H+ + Acetaldehyde  (cytosol)
   Genes: (1302286_._3_._peg_._1119 or 1302286_._3_._peg_._1433 or 1302286_._3_._peg_._1805 or 1302286_._3_._peg_._2151 or 1302286_._3_._peg_._413 or 1302286_._3_._peg_._430 or 1302286_._3_._peg_._544) or (1302286_._3_._peg_._1119 or 1302286_._3_._peg_._1433 or 1302286_._3_._peg_._1805 or 1302286_._3_._peg_._2151 or 1302286_._3_._peg_._413 or 1302286_._3_._peg_._430 or 1302286_._3_._peg_._544)

19. alpha-D-Glucose 1-phosphate 1,6-phosphomutase (rxn00704_c), EC 5.4.2.2, 5.4.2.5
   Glucose-1-phosphate <-> D-glucose-6-phosphate  (cytosol)
   Genes: 1302286_._3_._peg_._701 or (1302286_._3_._peg_._10 or 1302286_._3_._peg_._684)

20. D-glucose 1-epimerase (rxn01171_c), EC 5.1.3.3
   D-Glucose <-> beta-D-Glucose  (cytosol)
   Genes: 1302286_._3_._peg_._1566 or 1302286_._3_._peg_._700